Fructose and mannose metabolism in Anabaena sp. 90
Subsystem of Anabaena_sp__90_net_KBase_model (jackmeersman/ComputationalBiologyResearch), a genome-scale metabolic model of Anabaena sp. 90. It holds 7 reactions and 9 genes.
The model file names no subsystems; reactions are grouped by the subsystem or pathway that their identifiers have in BiGG, VMH, KEGG or MetaCyc, so a group may be only a fragment of its pathway.

reaction | equation | compartment | EC | gene rule | PMID
D-Fructose 1-phosphate D-glyceraldehyde-3-phosphate-lyase | D-fructose-1-phosphate <-> Glycerone-phosphate + D-Glyceraldehyde | cytosol_0 | 4.1.2.13 | kb|g.26751.CDS.3755 | -
L-Rhamnulose-1-phosphate lactaldehyde-lyase | L-Rhamnulose 1-phosphate <-> Glycerone-phosphate + L-Lactaldehyde | cytosol_0 | 4.1.2.19 | kb|g.26751.CDS.1329 | -
D-Glucitol:NAD+ 2-oxidoreductase | NAD + Sorbitol <-> NADH + H+ + D-Fructose | cytosol_0 | 1.1.1.124, 1.1.1.138, 1.1.1.14 | kb|g.26751.CDS.2112 or kb|g.26751.CDS.541 | -
D-Mannose 6-phosphate 1,6-phosphomutase | D-mannose-6-phosphate <-> D-Mannose1-phosphate | cytosol_0 | 5.4.2.8 | kb|g.26751.CDS.2933 or kb|g.26751.CDS.4381 | -
GTP:alpha-D-mannose-1-phosphate guanylyltransferase | GTP + D-Mannose1-phosphate <-> PPi + GDP-mannose | cytosol_0 | 2.7.7.13 | ((kb|g.26751.CDS.2933 or kb|g.26751.CDS.2682)) or ((kb|g.26751.CDS.2682 or kb|g.26751.CDS.2933)) | -
GDP mannose 4 6 hydro lyase GDP 4 dehydro 6 deoxy D mannose forming | GDP-mannose -> H2O + GDP-4-dehydro-D-rhamnose | cytosol_0 | 4.2.1.47 | kb|g.26751.CDS.3852 | -
GDP:D-mannose-1-phosphate guanylyltransferase | GDP + D-Mannose1-phosphate <-> Phosphate + GDP-mannose | cytosol_0 | 2.7.7.22 | ((kb|g.26751.CDS.119)) or ((kb|g.26751.CDS.119)) | -